A KEGG organism pathway
Organism: Vibrio vulnificus YJ016 (Prokaryotes > Bacteria > other Gammaproteobacteria > Vibrio)
Derived from the reference map by orthology, which does not show that the pathway is active here.

[Reaction sequence 1]
1. Ascorbate => L-Ascorbate 6-phosphate. Protein N(pi)-phospho-L-histidine + Ascorbate <=> Protein histidine + L-Ascorbate 6-phosphate (R07671, EC 2.7.1.194). Catalysed by ascorbate PTS system EIIA or EIIAB component: VVA1605, VVA1331; ascorbate PTS system EIIB component: VVA1604, VVA1332; ascorbate PTS system EIIC component: VVA1604, VVA1333.
2. L-Ascorbate 6-phosphate => 3-Dehydro-L-gulonate 6-phosphate. L-Ascorbate 6-phosphate + H2O <=> 3-Dehydro-L-gulonate 6-phosphate (R07677, EC 3.1.1.-). Catalysed by L-ascorbate 6-phosphate lactonase: VVA1602.
3. 3-Dehydro-L-gulonate 6-phosphate => L-Xylulose 5-phosphate. 3-Dehydro-L-gulonate 6-phosphate + H+ <=> L-Xylulose 5-phosphate + CO2 (R07125, EC 4.1.1.85). Catalysed by 3-dehydro-L-gulonate-6-phosphate decarboxylase: VVA1608.
4. L-Xylulose 5-phosphate => L-Ribulose 5-phosphate. L-Ribulose 5-phosphate <=> L-Xylulose 5-phosphate (R03244, EC 5.1.3.22). Catalysed by L-ribulose-5-phosphate 3-epimerase: VVA1609.
5. L-Ribulose 5-phosphate <=> D-Xylulose 5-phosphate (R05850, EC 5.1.3.4). Catalysed by L-ribulose-5-phosphate 4-epimerase: VVA1606.

[Further reactions]
UDP-glucose => UDP-glucuronate. UDP-glucose + H2O + 2 NAD+ <=> UDP-glucuronate + 2 NADH + 2 H+ (R00286, EC 1.1.1.22). Catalysed by UDPglucose 6-dehydrogenase: VV0365.

Name of this pathway: Ascorbate and aldarate metabolism - Vibrio vulnificus YJ016
KEGG pathway vvy00053
Class: Metabolism > Carbohydrate metabolism

[Modules complete in this genome]
Ascorbate degradation, ascorbate => D-xylulose-5P (M00550)
